Path2Models BMID000000140555: Novobiocin biosynthesis
Organism: Brucella melitensis (strain M5-90)
2 reactions and 4 genes.
The model assigns no subsystems; reactions are grouped by the KEGG pathway of their KEGG reaction, so a group may be only a fragment of its pathway. Arrows are two-way because the pipeline did not curate directions.

1. L-tyrosine:2-oxoglutarate aminotransferase (MNXR32524_i), EC 2.6.1.1, 2.6.1.5, 2.6.1.57, 2.6.1.9
   2-oxoglutarate + L-tyrosine zwitterion <-> 3-(4-hydroxyphenyl)pyruvate + L-glutamate  (intracellular)
   Genes: BM590_A1493 or BM590_A0653 or BM590_A1974

2. Prephenate:NAD+ oxidoreductase(decarboxylating) (MNXR4402_i), EC 1.3.1.12, 1.3.1.43, 1.3.1.52
   prephenate + NAD(+) <-> NADH(2-) + CO(2) + 3-(4-hydroxyphenyl)pyruvate  (intracellular)
   Genes: BM590_A1975